One subsystem of Nostoc-punctiforme (paromita98/RECONSTRUCTION-OF-GENOME-SCALE-METABOLIC-MODEL), a genome-scale metabolic model of Nostoc punctiforme: 6 reactions and 9 genes.

1. Ferrocytochrome-c:oxygen oxidoreductase, EC 1.9.3.1
   4 H+ + O2 + 4 Cytochrome c2+ → 2 H2O + 4 Cytochrome c3+  (cytosol)
   Genes: (NC_010628_1_2200826_2199153 or NC_010628_1_423077_424759 or NC_010628_1_4443462_4441804 or NC_010628_1_6835194_6836933) and (NC_010628_1_421932_422918 or NC_010628_1_6834041_6835123) and (NC_010628_1_4441576_4440992 or NC_010628_1_6837212_6837706)

2. Ferredoxin:NADP+ oxidoreductase, EC 1.18.1.2, 1.6.7.1
   H+ + NADP + 2 Reducedferredoxin → NADPH + 2 Oxidizedferredoxin  (cytosol)
   Genes: NC_010628_1_3410418_3409108

3. Plastoquinol:oxidized-plastocyanin oxidoreductase, EC 7.1.1.6, 1.10.9.1
   Plastoquinol-1 + 2 Oxidized plastocyanin → 2 H+ + 2 Reduced plastocyanin + Plastoquinone-1  (cytosol)

4. Plastoquinol:oxidized-plastocyanin oxidoreductase, EC 7.1.1.6, 1.10.9.1
   2 Oxidized plastocyanin + Plastoquinol-9 → 2 H+ + 2 Reduced plastocyanin + Plastoquinone A  (cytosol)

5. plastoquinol-plastocyanin reductase, EC 7.1.1.6, 1.10.9.1
   2 H+ [cytosol] + 2 Oxidized-Plastocyanins [cytosol] + (all-E)-2,3-dimethyl-5-(3,7,11,15,19,23,27,31,35-nonamethyl-2,6,10,14,18,22,26,30,34-hexatricontanonaenyl)-1,4-benzenediol [cytosol] → 4 H+ [extracellular space] + (all-E)-2,3-dimethyl-5-(3,7,11,15,19,23,27,31,35-nonamethyl-2,6,10,14,18,22,26,30,34-hexatricontanonaenyl)-2,5-cyclohexadiene-1-4-dione [cytosol] + 2 Plastocyanin-Reduced [cytosol]

6. plastoquinol-plastocyanin reductase, EC 7.1.1.6, 1.10.9.1
   2 Oxidized-Plastocyanins + plastoquinol A → 4 H+ + Plastoquinone A + 2 Plastocyanin-Reduced  (cytosol)

Genes: NC_010628_1_2200826_2199153, NC_010628_1_423077_424759, NC_010628_1_4443462_4441804, NC_010628_1_6835194_6836933, NC_010628_1_421932_422918, NC_010628_1_6834041_6835123, NC_010628_1_4441576_4440992, NC_010628_1_6837212_6837706, NC_010628_1_3410418_3409108

Subsystem: NADPH to cytochrome c oxidase via plastocyanin